SRR9222196.asm1 (Gibbons-Lab/2021_microbiome_course_data): Cofactor and Prosthetic Group Biosynthesis
Organism: an organism or community that the file does not name
117 reactions and 103 genes.
The model file names no subsystems; reactions are grouped by the subsystem or pathway that their identifiers have in BiGG, VMH, KEGG or MetaCyc, so a group may be only a fragment of its pathway.

1. P-aminobenzoyl-glutamate hydrolase
   4-aminobenzoyl-glutamate + H2O ⇌ 4-Aminobenzoate + L-Glutamate  (cytosol)
   Genes: k141_15_65

2. Dihydropteroate synthase, EC 2.5.1.15
   4-Aminobenzoate + 6-hydroxymethyl-dihydropterin pyrophosphate → Dihydropteroate + Diphosphate  (cytosol)
   Genes: k141_47_245
   Rhea 19949, 19950; KEGG R03067; MetaNetX MNXR140085

3. Dihydrofolate synthase, EC 6.3.2.12, 6.3.2.17
   ATP + Dihydropteroate + L-Glutamate → ADP + 7,8-Dihydrofolate + H+ + Phosphate  (cytosol)
   Genes: k141_16_104
   Rhea 23584, 23585; KEGG R02237; MetaNetX MNXR140043

4. Dihydrofolate reductase, EC 1.5.1.3
   7,8-Dihydrofolate + H+ + NADPH ⇌ NADP+ + 5,6,7,8-Tetrahydrofolate  (cytosol)
   Genes: k141_42_31 or k141_47_245
   Rhea 15009, 15010; KEGG R00939; MetaNetX MNXR97401

5. Glutamyl-tRNA synthetase, EC 6.1.1.17, 6.1.1.24
   ATP + L-Glutamate + TRNA (Glu) → AMP + L-Glutamyl-tRNA(Glu) + Diphosphate  (cytosol)
   Genes: k141_10_3 or k141_13_129 or (k141_10_3 and k141_13_129)
   KEGG R05578; MetaNetX MNXR100295

6. Glutamyl-tRNA reductase, EC 1.2.1.70
   L-Glutamyl-tRNA(Glu) + H+ + NADPH → L-Glutamate 1-semialdehyde + NADP+ + TRNA (Glu)  (cytosol)
   Genes: k141_28_71
   KEGG R04109; MetaNetX MNXR100294

7. Glutamate-1-semialdehyde aminotransferase, EC 5.4.3.8
   L-Glutamate 1-semialdehyde ⇌ 5-Amino-4-oxopentanoate  (cytosol)
   Genes: k141_28_75
   Rhea 14265, 14266; KEGG R02272; MetaNetX MNXR99850

8. Porphobilinogen synthase, EC 4.2.1.24
   2 5-Amino-4-oxopentanoate → 2 H2O + H+ + Porphobilinogen  (cytosol)
   Genes: k141_28_74
   Rhea 24064, 24065; KEGG R00036; MetaNetX MNXR103095

9. Hydroxymethylbilane synthase, EC 2.5.1.61, 4.3.1.8
   H2O + 4 Porphobilinogen → Hydroxymethylbilane + 4 Ammonium  (cytosol)
   Genes: k141_28_72
   Rhea 13185, 13186; KEGG R00084; MetaNetX MNXR100658

10. Uroporphyrinogen-III synthase, EC 4.2.1.75
   Hydroxymethylbilane → H2O + Uroporphyrinogen III  (cytosol)
   Genes: k141_28_73
   Rhea 18965, 18966; KEGG R03165; MetaNetX MNXR105139

11. Uroporphyrinogen methyltransferase, EC 2.1.1.107
   2 S-Adenosyl-L-methionine + Uroporphyrinogen III → 2 S-Adenosyl-L-homocysteine + Dihydrosirohydrochlorin + H+  (cytosol)
   Genes: k141_28_73
   Rhea 32459, 32460; KEGG R03194; MetaNetX MNXR105137

12. Sirohydrochlorin dehydrogenase (NAD), EC 1.3.1.76
   Dihydrosirohydrochlorin + NAD+ → H+ + NADH + Sirohydrochlorin  (cytosol)
   Genes: k141_28_70 or k141_28_73
   Rhea 15613, 15614; KEGG R03947; MetaNetX MNXR104373

13. Sirohydrochlorin ferrochelatase, EC 4.99.1.4
   Fe2+ + Sirohydrochlorin → 3 H+ + Siroheme  (cytosol)
   Genes: k141_28_70 or k141_28_73
   Rhea 24360, 24361; KEGG R02864; MetaNetX MNXR104375

14. Uroporphyrinogen decarboxylase (uroporphyrinogen III), EC 4.1.1.37
   4 H+ + Uroporphyrinogen III → 4 CO2 + Coproporphyrinogen III  (cytosol)
   Rhea 19865, 19866; KEGG R03197; MetaNetX MNXR105140

15. Coproporphyrinogen oxidase (O2 required), EC 1.3.3.3
   Coproporphyrinogen III + 2 H+ + O2 → 2 CO2 + 2 H2O + Protoporphyrinogen IX  (cytosol)
   Genes: k141_10_33 or k141_42_101 or k141_47_185 or (k141_10_33 and k141_47_185)
   Rhea 18257, 18258; KEGG R03220; MetaNetX MNXR96880

16. Protoporphyrinogen oxidase (aerobic), EC 1.3.3.4
   1.5 O2 + Protoporphyrinogen IX → 3 H2O + Protoporphyrin  (cytosol)
   Genes: k141_16_19
   MetaNetX MNXR103128

17. Ferrochelatase, EC 4.99.1.1
   Fe2+ + Protoporphyrin → 2 H+ + Protoheme  (cytosol)
   Rhea 22584, 22585; KEGG R00310; MetaNetX MNXR99471

18. Oxygen Independent coproporphyrinogen-III oxidase, EC 1.3.98.3, 1.3.99.22
   2 S-Adenosyl-L-methionine + Coproporphyrinogen III → 2 CO2 + 2 5'-Deoxyadenosine + 2 L-Methionine + Protoporphyrinogen IX  (cytosol)
   Genes: k141_10_33 or k141_47_185
   Rhea 15425, 15426; KEGG R06895; MetaNetX MNXR96881

19. 5'-deoxyadenosine nuclosidase
   5'-Deoxyadenosine + H2O → 5'-deoxyribose + Adenine  (cytosol)
   Rhea 29859, 29860; MetaNetX MNXR95069

20. O-Phospho-4-hydroxy-L-threonine:2-oxoglutarate aminotransferase, EC 2.6.1.52
   L-Glutamate + 2-Oxo-3-hydroxy-4-phosphobutanoate ⇌ 2-Oxoglutarate + O-Phospho-4-hydroxy-L-threonine  (cytosol)
   Genes: k141_8_11
   Rhea 16573, 16574; KEGG R05085; MetaNetX MNXR102169

21. 2-succinyl-5-enolpyruvyl-6-hydroxy-3-cyclohexene-1-carboxylate synthase, EC 2.2.1.9
   2-Oxoglutarate + H+ + Isochorismate → 2-succinyl-5-enolpyruvyl-6-hydroxy-3-cyclohexene-1-carboxylate + CO2  (cytosol)
   Rhea 25593, 25594; KEGG R08165; MetaNetX MNXR104329

22. 2-succinyl-6-hydroxy-2,4-cyclohexadiene 1-carboxylate synthase, EC 4.2.99.20
   2-succinyl-5-enolpyruvyl-6-hydroxy-3-cyclohexene-1-carboxylate → 2-Succinyl-6-hydroxy-2,4-cyclohexadiene-1-carboxylate + Pyruvate  (cytosol)
   Genes: k141_47_166
   Rhea 25597, 25598; KEGG R08166; MetaNetX MNXR111742

23. O-succinylbenzoate-CoA synthase, EC 4.2.1.113
   2-Succinyl-6-hydroxy-2,4-cyclohexadiene-1-carboxylate → H2O + O-Succinylbenzoate  (cytosol)
   Rhea 10196, 10197; KEGG R04031; MetaNetX MNXR108605

24. O-succinylbenzoate-CoA ligase, EC 6.2.1.26
   ATP + CoA + O-Succinylbenzoate → AMP + Diphosphate + O-Succinylbenzoyl-CoA  (cytosol)
   Genes: k141_37_288
   Rhea 17009, 17010; KEGG R04030; MetaNetX MNXR104612

25. Naphthoate synthase, EC 4.1.3.36
   O-Succinylbenzoyl-CoA → CoA + 1,4-Dihydroxy-2-naphthoate  (cytosol)
   Rhea 15525, 15526; KEGG R04150; MetaNetX MNXR102012

26. 1,4-dihydroxy-2-naphthoate octaprenyltransferase, EC 2.5.1.74
   1,4-Dihydroxy-2-naphthoate + H+ + All-trans-Octaprenyl diphosphate → 2-Demethylmenaquinol 8 + CO2 + Diphosphate  (cytosol)
   Genes: k141_12_11
   Rhea 30099, 30100; MetaNetX MNXR97408

27. 1-deoxy-D-xylulose 5-phosphate synthase, EC 2.2.1.7
   Glyceraldehyde 3-phosphate + H+ + Pyruvate → CO2 + 1-deoxy-D-xylulose 5-phosphate  (cytosol)
   Genes: k141_47_327
   Rhea 12605, 12606; KEGG R05636; MetaNetX MNXR97831

28. 1-deoxy-D-xylulose reductoisomerase, EC 1.1.1.267
   1-deoxy-D-xylulose 5-phosphate + H+ + NADPH → 2-C-methyl-D-erythritol 4-phosphate + NADP+  (cytosol)
   Genes: k141_47_399
   Rhea 13717, 13718; KEGG R05688; MetaNetX MNXR97830

29. 2-C-methyl-D-erythritol 4-phosphate cytidylyltransferase, EC 2.7.7.60
   2-C-methyl-D-erythritol 4-phosphate + CTP + H+ → 4-(cytidine 5'-diphospho)-2-C-methyl-D-erythritol + Diphosphate  (cytosol)
   Genes: k141_13_127 or k141_13_128
   Rhea 13429, 13430; KEGG R05633; MetaNetX MNXR96807

30. 4-(cytidine 5'-diphospho)-2-C-methyl-D-erythritol kinase, EC 2.7.1.148
   4-(cytidine 5'-diphospho)-2-C-methyl-D-erythritol + ATP → 2-phospho-4-(cytidine 5'-diphospho)-2-C-methyl-D-erythritol + ADP + H+  (cytosol)
   Genes: k141_16_6
   Rhea 18437, 18438; KEGG R05634; MetaNetX MNXR96558

31. 2-C-methyl-D-erythritol 2,4-cyclodiphosphate synthase, EC 4.6.1.12
   2-phospho-4-(cytidine 5'-diphospho)-2-C-methyl-D-erythritol → 2-C-methyl-D-erythritol 2,4-cyclodiphosphate + CMP  (cytosol)
   Genes: k141_13_128
   Rhea 23864, 23865; KEGG R05637; MetaNetX MNXR101424

32. 2C-methyl-D-erythritol 2,4 cyclodiphosphate dehydratase
   2-C-methyl-D-erythritol 2,4-cyclodiphosphate + NADH → 1-hydroxy-2-methyl-2-(E)-butenyl 4-diphosphate + H2O + NAD+  (cytosol)
   Genes: k141_47_401
   MetaNetX MNXR101448

33. 1-hydroxy-2-methyl-2-(E)-butenyl 4-diphosphate reductase (dmpp), EC 1.17.1.2
   1-hydroxy-2-methyl-2-(E)-butenyl 4-diphosphate + H+ + NADH → Dimethylallyl diphosphate + H2O + NAD+  (cytosol)
   Genes: k141_47_484
   MetaNetX MNXR97524

34. Dimethylallyltranstransferase, EC 2.5.1.1
   Dimethylallyl diphosphate + Isopentenyl diphosphate → Geranyl diphosphate + Diphosphate  (cytosol)
   Genes: k141_47_326
   Rhea 22408, 22409; KEGG R01658; MetaNetX MNXR97512

35. Geranyltranstransferase, EC 2.5.1.10
   Geranyl diphosphate + Isopentenyl diphosphate → Farnesyl diphosphate + Diphosphate  (cytosol)
   Genes: k141_47_326 or k141_47_397
   Rhea 19361, 19362; KEGG R02003; MetaNetX MNXR99634

36. Octaprenyl pyrophosphate synthase, EC 2.5.1.90
   Farnesyl diphosphate + 5 Isopentenyl diphosphate → All-trans-Octaprenyl diphosphate + 5 Diphosphate  (cytosol)
   Genes: k141_47_326
   Rhea 27798, 27799; KEGG R09248; MetaNetX MNXR102153

37. Undecaprenyl diphosphate synthase, EC 2.5.1.31
   Farnesyl diphosphate + 8 Isopentenyl diphosphate + H+ → 8 Diphosphate + Undecaprenyl diphosphate  (cytosol)
   Genes: k141_47_397
   MetaNetX MNXR105043

38. Isopentenyl-diphosphate D-isomerase, EC 5.3.3.2
   Isopentenyl diphosphate ⇌ Dimethylallyl diphosphate  (cytosol)
   Genes: k141_47_485
   Rhea 23284, 23285; KEGG R01123; MetaNetX MNXR100796

39. 1-hydroxy-2-methyl-2-(E)-butenyl 4-diphosphate reductase (ipdp), EC 1.17.1.2
   1-hydroxy-2-methyl-2-(E)-butenyl 4-diphosphate + H+ + NADH → H2O + Isopentenyl diphosphate + NAD+  (cytosol)
   Genes: k141_47_484
   MetaNetX MNXR100874

40. Thiazole phosphate synthesis
   ATP + L-Cysteine + 1-deoxy-D-xylulose 5-phosphate + L-Tyrosine → 4-Hydroxy-benzyl alcohol + 4-Methyl-5-(2-phosphoethyl)-thiazole + L-Alanine + AMP + CO2 + H2O + H+ + Diphosphate  (cytosol)
   Genes: k141_30_69 or k141_37_496 or k141_37_7 or (k141_37_44 and k141_37_496) or (k141_37_44 and k141_37_7) or (k141_37_459 and k141_37_496) or (k141_37_459 and k141_37_7) or (k141_37_43 and k141_37_44 and k141_37_45) or (k141_37_44 and k141_37_460 and k141_37_496)
   MetaNetX MNXR104858

41. Thiamine-phosphate diphosphorylase, EC 2.5.1.3
   2-Methyl-4-amino-5-hydroxymethylpyrimidine diphosphate + 4-Methyl-5-(2-phosphoethyl)-thiazole + H+ → Diphosphate + Thiamin monophosphate  (cytosol)
   Genes: k141_47_338 or k141_47_340
   Rhea 22328, 22329; KEGG R03223; MetaNetX MNXR104908

42. Thiamine-phosphate kinase, EC 2.7.4.16
   ATP + Thiamin monophosphate → ADP + Thiamine diphosphate  (cytosol)
   Rhea 15913, 15914; KEGG R00617; MetaNetX MNXR104907

43. Thiamin pyrophosphatase, EC 3.6.1.-, 3.6.1.15
   H2O + Thiamine diphosphate → H+ + Phosphate + Thiamin monophosphate  (cytosol)
   Genes: k141_44_14 or k141_44_7
   Rhea 27998, 27999; KEGG R00615; MetaNetX MNXR104756

44. Alanine transaminase
   L-Alanine + Pyridoxal 5'-phosphate → Pyridoxamine 5'-phosphate + Pyruvate  (cytosol)
   Genes: k141_16_23
   Rhea 30023, 30024; MetaNetX MNXR95699

45. Hypothetical enyme, EC 3.1.3.74
   H2O + Pyridoxamine 5'-phosphate → Phosphate + Pyridoxamine  (cytosol)
   Genes: k141_44_14
   Rhea 25135, 25136; KEGG R02494; MetaNetX MNXR100763

46. 8-amino-7-oxononanoate synthase, EC 2.3.1.47
   L-Alanine + H+ + Pimeloyl-CoA ⇌ 8-Amino-7-oxononanoate + CO2 + CoA  (cytosol)
   Genes: k141_12_76
   Rhea 20712, 20713; KEGG R03210; MetaNetX MNXR95854

47. Adenosylmethionine-8-amino-7-oxononanoate transaminase, EC 2.6.1.62
   8-Amino-7-oxononanoate + S-Adenosyl-L-methionine ⇌ S-Adenosyl-4-methylthio-2-oxobutanoate + 7,8-Diaminononanoate  (cytosol)
   Genes: k141_12_78
   Rhea 16861, 16862; KEGG R03231; MetaNetX MNXR95806

48. Dethiobiotin synthase, EC 6.3.3.3
   ATP + CO2 + 7,8-Diaminononanoate → ADP + Dethiobiotin + 3 H+ + Phosphate  (cytosol)
   Genes: k141_12_77
   Rhea 15805, 15806; KEGG R03182; MetaNetX MNXR97180

49. Biotin synthase (ala-L producing)
   L-Cysteine + Dethiobiotin ⇌ L-Alanine + Biotin + 2 H+  (cytosol)
   Genes: k141_12_74
   MetaNetX MNXR96341

50. Biotin synthase, EC 2.8.1.6
   Dethiobiotin + 2 Sulfur ⇌ Biotin + Hydrogen sulfide  (cytosol)
   Genes: k141_12_74 or k141_28_40
   MetaNetX MNXR138148

51. Biotin synthase, EC 2.8.1.6
   S-Adenosyl-L-methionine + Dethiobiotin + Sulfur → Biotin + 5'-Deoxyadenosine + H+ + L-Methionine  (cytosol)
   Genes: k141_12_74
   MetaNetX MNXR138149

52. 4-Hydroxy-L-threonine synthase, EC 4.2.3.1
   H2O + O-Phospho-4-hydroxy-L-threonine → 4-Hydroxy-L-threonine + Phosphate  (cytosol)
   Genes: k141_10_26
   Rhea 30659, 30660; KEGG R05086; MetaNetX MNXR95024

53. 4-Hydroxy-L-threonine kinase, EC 2.7.1
   4-Hydroxy-L-threonine + ATP → ADP + H+ + O-Phospho-4-hydroxy-L-threonine  (cytosol)
   Rhea 28787, 28788; MetaNetX MNXR95023

54. Pyridoxal 5-phosphate synthase, EC 4.3.3.6
   Glyceraldehyde 3-phosphate + L-Glutamine + D-Ribulose 5-phosphate ⇌ L-Glutamate + 3 H2O + H+ + Phosphate + Pyridoxal 5'-phosphate  (cytosol)
   Genes: k141_37_48 or (k141_37_454 and k141_37_455) or (k141_37_454 and k141_37_48) or (k141_37_455 and k141_37_49) or (k141_37_48 and k141_37_49)
   KEGG R07456; MetaNetX MNXR103369

55. D-alanine transaminase
   D-Alanine + Pyridoxal 5'-phosphate → Pyridoxamine 5'-phosphate + Pyruvate  (cytosol)
   Genes: k141_16_23
   Rhea 28562, 28563; KEGG R01147; MetaNetX MNXR95697

56. Pyridoxal 5-phosphate phosphatase, EC 3.1.3.74
   H2O + Pyridoxal 5'-phosphate → Phosphate + Pyridoxal  (cytosol)
   Genes: k141_12_73 or k141_44_14
   Rhea 20533, 20534; KEGG R00173; MetaNetX MNXR103368

57. 4-amino-4-deoxychorismate synthase, EC 2.6.1.85
   Chorismate + L-Glutamine → 4-amino-4-deoxychorismate + L-Glutamate  (cytosol)
   Genes: k141_15_24 or k141_15_25 or (k141_15_24 and k141_15_25)
   Rhea 11672, 11673; KEGG R01716; MetaNetX MNXR95440

58. 4-aminobenzoate synthase, EC 4.1.3.38
   4-amino-4-deoxychorismate → 4-Aminobenzoate + H+ + Pyruvate  (cytosol)
   Genes: k141_47_314
   Rhea 16201, 16202; KEGG R05553; MetaNetX MNXR95436

59. Adenosyl cobinamide kinase, EC 2.7.1.156
   Adenosyl cobinamide + ATP → Adenosyl cobinamide phosphate + ADP + H+  (cytosol)
   Genes: k141_47_552
   KEGG R05221; MetaNetX MNXR95465

60. S-adenosylmethione:2-demethylmenaquinone methyltransferase
   2-Demethylmenaquinone 8 + S-Adenosyl-L-methionine → S-Adenosyl-L-homocysteine + H+ + Menaquinone 8  (cytosol)
   MetaNetX MNXR95823

61. L-aspartate oxidase
   L-Aspartate + Menaquinone 8 → H+ + Iminoaspartate + Menaquinol 8  (cytosol)
   Rhea 29191, 29192; MetaNetX MNXR96092

62. Quinolinate synthase, EC 2.5.1.72
   Dihydroxyacetone phosphate + Iminoaspartate → 2 H2O + Phosphate + Quinolinate  (cytosol)
   Rhea 25888, 25889; KEGG R04292; MetaNetX MNXR103400

63. Nicotinate-nucleotide diphosphorylase (carboxylating), EC 2.4.2.19
   2 H+ + 5-Phospho-alpha-D-ribose 1-diphosphate + Quinolinate → CO2 + Nicotinate D-ribonucleotide + Diphosphate  (cytosol)
   Rhea 12733, 12734; KEGG R03348; MetaNetX MNXR101980

64. 4-amino-2-methyl-5-phosphomethylpyrimidine synthetase
   5-amino-1-(5-phospho-D-ribosyl)imidazole + H2O + NAD+ → 4-Amino-2-methyl-5-phosphomethylpyrimidine + 2 Formate + 3 H+ + NADH  (cytosol)
   Genes: k141_37_251 or k141_37_252
   MetaNetX MNXR142626

65. Phosphomethylpyrimidine kinase, EC 2.7.4.7
   4-Amino-2-methyl-5-phosphomethylpyrimidine + ATP → 2-Methyl-4-amino-5-hydroxymethylpyrimidine diphosphate + ADP  (cytosol)
   Genes: k141_37_331 or k141_47_338
   MetaNetX MNXR143305

66. 2-Methyl-4-amino-5-hydroxymethylpyrimidine diphosphatase
   2-Methyl-4-amino-5-hydroxymethylpyrimidine diphosphate + H2O → 4-Amino-2-methyl-5-phosphomethylpyrimidine + H+ + Phosphate  (cytosol)
   Genes: k141_12_73
   MetaNetX MNXR142616

67. Aspartate 1-decarboxylase, EC 4.1.1.11, 4.1.1.15
   L-Aspartate + H+ → Beta-Alanine + CO2  (cytosol)
   Genes: k141_28_116
   Rhea 19497, 19498; KEGG R00489; MetaNetX MNXR96077

68. Pantothenate synthase, EC 6.3.2.1
   Beta-Alanine + ATP + (R)-Pantoate → AMP + H+ + (R)-Pantothenate + Diphosphate  (cytosol)
   Genes: k141_28_117
   Rhea 10912, 10913; KEGG R02473; MetaNetX MNXR102345

69. Pantothenate kinase, EC 2.7.1.33
   ATP + (R)-Pantothenate → D-4'-Phosphopantothenate + ADP + H+  (cytosol)
   Genes: k141_29_191 or k141_29_6
   Rhea 16373, 16374; KEGG R03018; MetaNetX MNXR103050

70. Phosphopantothenate-cysteine ligase, EC 6.3.2.5
   D-4'-Phosphopantothenate + CTP + L-Cysteine → N-((R)-4-Phosphopantothenoyl)-L-cysteine + CMP + H+ + Diphosphate  (cytosol)
   Genes: k141_47_425
   Rhea 19397, 19398; KEGG R04231; MetaNetX MNXR103119

71. Phosphopantothenoylcysteine decarboxylase, EC 4.1.1.36
   N-((R)-4-Phosphopantothenoyl)-L-cysteine + H+ → CO2 + Pantetheine 4'-phosphate  (cytosol)
   Genes: k141_47_425
   Rhea 16793, 16794; KEGG R03269; MetaNetX MNXR103098

72. Pantetheine-phosphate adenylyltransferase, EC 2.7.7.3
   ATP + H+ + Pantetheine 4'-phosphate → Dephospho-CoA + Diphosphate  (cytosol)
   Genes: k141_47_113
   Rhea 19801, 19802; KEGG R03035; MetaNetX MNXR95892

73. Dephospho-CoA kinase, EC 2.7.1.24
   ATP + Dephospho-CoA → ADP + CoA + H+  (cytosol)
   Genes: k141_44_61
   Rhea 18245, 18246; KEGG R00130; MetaNetX MNXR97762

74. 6-carboxyhexanoate-CoA ligase, EC 6.2.1.14
   ATP + CoA + Pimelate → AMP + Pimeloyl-CoA + Diphosphate  (cytosol)
   Genes: k141_12_75
   Rhea 14781, 14782; KEGG R03209; MetaNetX MNXR96667

75. 3,4-Dihydroxy-2-butanone-4-phosphate synthase, EC 4.1.99.12
   D-Ribulose 5-phosphate → 3,4-dihydroxy-2-butanone 4-phosphate + Formate  (cytosol)
   Genes: k141_47_453
   KEGG R07281; MetaNetX MNXR97178

76. Riboflavin synthase, EC 2.5.1.78, 2.5.1.9
   4-(1-D-Ribitylamino)-5-aminouracil + 3,4-dihydroxy-2-butanone 4-phosphate → 6,7-Dimethyl-8-(1-D-ribityl)lumazine + 2 H2O + Phosphate  (cytosol)
   Genes: k141_47_452 or k141_47_454 or (k141_47_452 and k141_47_454)
   KEGG R04457; MetaNetX MNXR97501

77. Riboflavin synthase, EC 2.5.1.9
   2 6,7-Dimethyl-8-(1-D-ribityl)lumazine → 4-(1-D-Ribitylamino)-5-aminouracil + Riboflavin C17H20N4O6  (cytosol)
   Genes: k141_47_452 or k141_47_454 or (k141_47_452 and k141_47_454)
   Rhea 20772, 20773; KEGG R00066; MetaNetX MNXR103430

78. Riboflavin kinase, EC 2.7.1.26
   ATP + Riboflavin C17H20N4O6 → ADP + FMN C17H19N4O9P + H+  (cytosol)
   Genes: k141_47_415
   Rhea 14357, 14358; KEGG R00549; MetaNetX MNXR103429

79. FMN adenylyltransferase, EC 2.7.7.2
   ATP + FMN C17H19N4O9P + H+ → FAD + Diphosphate  (cytosol)
   Genes: k141_47_415
   Rhea 17237, 17238; KEGG R00161; MetaNetX MNXR95501

80. FMN reductase, EC 1.5.1.-, 1.5.1.38, 1.5.1.39
   FMN C17H19N4O9P + H+ + NADPH → Reduced FMN + NADP+  (cytosol)
   Genes: k141_37_213
   Rhea 21624, 21625; KEGG R05706; MetaNetX MNXR99597

81. Erythrose 4-phosphate dehydrogenase, EC 1.2.1.72
   D-Erythrose 4-phosphate + H2O + NAD+ ⇌ 4-Phospho-D-erythronate + 2 H+ + NADH  (cytosol)
   Genes: k141_30_114
   Rhea 12056, 12057; KEGG R01825; MetaNetX MNXR97842

82. Erythronate 4-phosphate (4per) dehydrogenase, EC 1.1.1.290
   4-Phospho-D-erythronate + NAD+ ⇌ H+ + NADH + 2-Oxo-3-hydroxy-4-phosphobutanoate  (cytosol)
   Genes: k141_13_81 or k141_29_160 or k141_29_37
   Rhea 18829, 18830; KEGG R04210; MetaNetX MNXR102495

83. GDP diphosphokinase, EC 2.7.6.5
   ATP + GDP → AMP + H+ + Guanosine 3',5'-bis(diphosphate)  (cytosol)
   Genes: k141_10_29
   Rhea 28098, 28099; MetaNetX MNXR100088

84. Guanosine-3',5'-bis(diphosphate) 3'-diphosphatase, EC 3.1.7.2
   H2O + Guanosine 3',5'-bis(diphosphate) → GDP + Diphosphate  (cytosol)
   Genes: k141_10_29 or k141_29_182
   Rhea 14253, 14254; KEGG R00336; MetaNetX MNXR103109

85. Glutathione oxidoreductase, EC 1.8.1.7
   Oxidized glutathione + H+ + NADPH ⇌ 2 Reduced glutathione + NADP+  (cytosol)
   Genes: k141_13_101 or k141_28_54
   Rhea 11740, 11741; KEGG R00115; MetaNetX MNXR100098

86. Glutathione hydralase (periplasmic), EC 3.4.19.13
   Reduced glutathione + H2O → Cys Gly + L-Glutamate  (periplasm)
   Rhea 28807, 28808; KEGG R00494; MetaNetX MNXR100136

87. GTP cyclohydrolase I, EC 3.5.4.16
   GTP + H2O → 2-Amino-4-hydroxy-6-(erythro-1,2,3-trihydroxypropyl)dihydropteridine triphosphate + Formate + H+  (cytosol)
   Genes: k141_47_244 or k141_47_246
   Rhea 17473, 17474; KEGG R00424; MetaNetX MNXR100453

88. Dihydroneopterin triphosphate pyrophosphatase, EC 3.6.1.67
   2-Amino-4-hydroxy-6-(erythro-1,2,3-trihydroxypropyl)dihydropteridine triphosphate + H2O → Dihydroneopterin monophosphate + H+ + Diphosphate  (cytosol)
   Genes: k141_47_172 or k141_47_43
   Rhea 25302, 25303; KEGG R04638; MetaNetX MNXR97680

89. Dihydroneopterin monophosphate dephosphorylase, EC 3.6.1.-
   Dihydroneopterin monophosphate + H2O → Dihydroneopterin + Phosphate  (cytosol)
   Genes: k141_47_172 or k141_47_43
   Rhea 25306, 25307; KEGG R04621; MetaNetX MNXR126238

90. Dihydroneopterin aldolase reversible, EC 4.1.2.25
   Dihydroneopterin ⇌ 6-hydroxymethyl dihydropterin + Glycolaldehyde  (cytosol)
   Genes: k141_15_63
   Rhea 10540, 10541; KEGG R03504; MetaNetX MNXR125603

91. 6-hydroxymethyl-dihydropterin pyrophosphokinase, EC 2.7.6.3
   6-hydroxymethyl dihydropterin + ATP → 6-hydroxymethyl-dihydropterin pyrophosphate + AMP + H+  (cytosol)
   Genes: k141_47_245 or k141_47_246
   Rhea 11412, 11413; KEGG R03503; MetaNetX MNXR100694

92. GTP cyclohydrolase II (25drapp), EC 3.5.4.25
   GTP + 3 H2O → 2,5-Diamino-6-(ribosylamino)-4-(3H)-pyrimidinone 5'-phosphate + Formate + 2 H+ + Diphosphate  (cytosol)
   Genes: k141_47_453
   Rhea 23704, 23705; KEGG R00425; MetaNetX MNXR100455

93. Diaminohydroxyphosphoribosylaminopryrimidine deaminase (25drapp), EC 3.5.4.26
   2,5-Diamino-6-(ribosylamino)-4-(3H)-pyrimidinone 5'-phosphate + H2O + H+ → 5-Amino-6-(5'-phosphoribosylamino)uracil + Ammonium  (cytosol)
   Genes: k141_47_451
   Rhea 21868, 21869; KEGG R03459; MetaNetX MNXR97435

94. 5-amino-6-(5-phosphoribosylamino)uracil reductase, EC 1.1.1.193
   5-Amino-6-(5'-phosphoribosylamino)uracil + H+ + NADPH → 5-Amino-6-(5'-phosphoribitylamino)uracil + NADP+  (cytosol)
   Genes: k141_47_451
   Rhea 17845, 17846; KEGG R03458; MetaNetX MNXR95898

95. Pyrimidine phosphatase, EC 3.1.3.-, 3.1.3.104
   5-Amino-6-(5'-phosphoribitylamino)uracil + H2O → 4-(1-D-Ribitylamino)-5-aminouracil + Phosphate  (cytosol)
   Genes: k141_47_452 and k141_47_454
   Rhea 25197, 25198; KEGG R07280; MetaNetX MNXR96145

96. GTP diphosphokinase, EC 2.7.6.5
   ATP + GTP → AMP + Guanosine 3'-diphosphate 5'-triphosphate + H+  (cytosol)
   Genes: k141_10_29
   Rhea 22088, 22089; KEGG R00429; MetaNetX MNXR100457

97. Guanosine 3'-diphosphate 5'-triphosphate 3'-diphosphatase, EC 3.1.7.2
   Guanosine 3'-diphosphate 5'-triphosphate + H2O → GTP + Diphosphate  (cytosol)
   Genes: k141_10_29 or k141_29_182
   Rhea 33055, 33056; MetaNetX MNXR100094

98. Guanosine-5'-triphosphate,3'-diphosphate diphosphatase, EC 3.6.1.11, 3.6.1.40
   Guanosine 3'-diphosphate 5'-triphosphate + H2O → H+ + Phosphate + Guanosine 3',5'-bis(diphosphate)  (cytosol)
   Genes: k141_29_47
   Rhea 13073, 13074; KEGG R03409; MetaNetX MNXR100099

99. Hydroxyethylthiazole kinase, EC 2.7.1.50
   4-Methyl-5-(2-hydroxyethyl)-thiazole + ATP → 4-Methyl-5-(2-phosphoethyl)-thiazole + ADP + H+  (cytosol)
   Genes: k141_30_69 or k141_47_339 or k141_47_340
   Rhea 24212, 24213; KEGG R04448; MetaNetX MNXR100611

100. Hydroxymethylpyrimidine kinase (ATP), EC 2.7.1.49
   4-Amino-5-hydroxymethyl-2-methylpyrimidine + ATP → 4-Amino-2-methyl-5-phosphomethylpyrimidine + ADP + H+  (cytosol)
   Genes: k141_37_172 or k141_37_331 or k141_47_338
   MetaNetX MNXR143164

101. Isochorismate synthase, EC 5.4.4.2
   Chorismate ⇌ Isochorismate  (cytosol)
   Rhea 18985, 18986; KEGG R01717; MetaNetX MNXR100784

102. L threonine kinase, EC 2.7.1.177
   ATP + L-Threonine → ADP + H+ + L-Threonine O-3-phosphate  (cytosol)
   Genes: k141_47_434
   Rhea 33707, 33708; KEGG R06531; MetaNetX MNXR101251

103. L threonine phosphate decarboxylase, EC 4.1.1.81
   H+ + L-Threonine O-3-phosphate → D-1-Aminopropan-2-ol O-phosphate + CO2  (cytosol)
   Genes: k141_38_65
   Rhea 11492, 11493; KEGG R06530; MetaNetX MNXR104843

104. 3-methyl-2-oxobutanoate hydroxymethyltransferase, EC 2.1.2.11
   3-Methyl-2-oxobutanoate + H2O + 5,10-Methylenetetrahydrofolate → 2-Dehydropantoate + 5,6,7,8-Tetrahydrofolate  (cytosol)
   Genes: k141_28_118
   Rhea 11824, 11825; KEGG R01226; MetaNetX MNXR101702

105. 2-dehydropantoate 2-reductase, EC 1.1.1.169
   2-Dehydropantoate + H+ + NADPH → NADP+ + (R)-Pantoate  (cytosol)
   Genes: k141_13_85
   Rhea 16233, 16234; KEGG R02472; MetaNetX MNXR97779

106. NAD diphosphatase, EC 3.6.1.22, 3.6.1.9
   H2O + NAD+ → AMP + 2 H+ + NMN  (cytosol)
   Genes: k141_37_145 or k141_37_147 or k141_37_356
   Rhea 11800, 11801; KEGG R00103; MetaNetX MNXR101861

107. Nicotinamide-nucleotide adenylyltransferase, EC 2.7.7.1, 2.7.7.18
   ATP + H+ + NMN → NAD+ + Diphosphate  (cytosol)
   Genes: k141_13_58
   Rhea 21360, 21361; KEGG R00137; MetaNetX MNXR95841

108. Nicotinamide-nucleotide amidase, EC 3.5.1.42
   H2O + NMN → Ammonium + Nicotinate D-ribonucleotide  (cytosol)
   Genes: k141_47_516
   Rhea 12400, 12401; KEGG R02322; MetaNetX MNXR101969

109. NAD kinase, EC 2.7.1.23
   ATP + NAD+ → ADP + H+ + NADP+  (cytosol)
   Genes: k141_47_329
   Rhea 18629, 18630; KEGG R00104; MetaNetX MNXR101882

110. NAD nucleosidase, EC 3.2.2.5, 3.2.2.6, 3.5.1.-
   H2O + NAD+ → ADPribose + H+ + Nicotinamide  (cytosol)
   Rhea 16301, 16302; KEGG R00102; MetaNetX MNXR101888

111. Nicotinamidase, EC 3.5.1.19
   H2O + Nicotinamide → Nicotinate + Ammonium  (cytosol)
   Genes: k141_28_33
   Rhea 14545, 14546; KEGG R01268; MetaNetX MNXR101977

112. NAD synthase (nh3), EC 6.3.1.5, 6.3.5.1
   ATP + Deamino-NAD+ + Ammonium → AMP + H+ + NAD+ + Diphosphate  (cytosol)
   Genes: k141_10_24
   Rhea 21188, 21189; KEGG R00189; MetaNetX MNXR101897

113. PDBL_3
   Dihydroxyacetone phosphate + L-Glutamine + D-Ribulose 5-phosphate → L-Glutamate + 3 H2O + H+ + Phosphate + Pyridoxal 5'-phosphate  (cytosol)
   Genes: k141_37_455 and k141_37_49

114. PDBL_4
   Dihydroxyacetone phosphate + L-Glutamine + Alpha-D-Ribose 5-phosphate → L-Glutamate + 3 H2O + H+ + Phosphate + Pyridoxal 5'-phosphate  (cytosol)
   Genes: k141_37_455 and k141_37_49

115. Tyrosine lyase, EC 4.1.99.19
   S-Adenosyl-L-methionine + NADPH + L-Tyrosine → P-Cresol + 5'-Deoxyadenosine + Dehydroglycine + H+ + L-Methionine + NADP+  (cytosol)
   Genes: k141_37_44 or k141_37_459
   Rhea 26361, 26362; MetaNetX MNXR104993

116. Pyridoxine 5-phosphate phosphatase, EC 3.1.3.74
   H2O + Pyridoxine 5'-phosphate → Phosphate + Pyridoxine  (cytosol)
   Genes: k141_12_73 or k141_44_14
   Rhea 25112, 25113; KEGG R01911; MetaNetX MNXR102440

117. Pyridoxine kinase, EC 2.7.1.35
   ATP + Pyridoxine → ADP + H+ + Pyridoxine 5'-phosphate  (cytosol)
   Rhea 25108, 25109; KEGG R01909; MetaNetX MNXR103362